filtered-Reactions.tbl (DriesClose/Validation-PaRMMoSaHN): gallate degradation III (anaerobic)
Organism: an organism or community that the file does not name
11 reactions and 5 genes.

1. (S)-3-Hydroxybutanoyl-CoA hydro-lyase, EC 4.2.1.150
   (S)-3-Hydroxybutyryl-CoA <=> H2O + Crotonyl-CoA  (cytosol)
   KEGG R03026; MetaNetX MNXR97883

2. (3R)-3-Hydroxybutanoyl-CoA hydro-lyase, EC 4.2.1.150
   (R)-3-Hydroxybutanoyl-CoA <=> H2O + Crotonyl-CoA  (cytosol)
   KEGG R03027; MetaNetX MNXR107898

3. rxn03874, EC 4.2.1.150
   H2O + H+ + Crotonyl-CoA <=> 3-Hydroxybutanoyl-CoA  (cytosol)
   KEGG R05595; MetaNetX MNXR109706

4. Butyryl-CoA dehydrogenase (Etf complex), EC 1.3.1.109
   2 NADH + Crotonyl-CoA + 2 Oxidizedferredoxin => 2 NAD + Butyryl-CoA + 2 Reducedferredoxin  (cytosol)
   Genes: BCPNCO_12975 or BCPNCO_13890

5. Butanoyl-CoA:acetate CoA-transferase, EC 2.8.3.1, 2.8.3.8
   Acetate + Butyryl-CoA <=> Acetyl-CoA + Butyrate  (cytosol)
   Genes: BCPNCO_19945
   KEGG R01179; MetaNetX MNXR106854

6. acetyl-CoA:phosphate acetyltransferase, EC 2.3.1.8
   Phosphate + Acetyl-CoA <=> CoA + Acetylphosphate  (cytosol)
   Genes: BCPNCO_08995
   KEGG R00230; MetaNetX MNXR103319

7. ATP:acetate phosphotransferase, EC 2.7.2.1
   ATP + Acetate <=> ADP + Acetylphosphate  (cytosol)
   Genes: BCPNCO_09000
   KEGG R00315; MetaNetX MNXR95269

8. Acetoacetyl-CoA:acetate CoA-transferase, EC 2.8.3.1, 2.8.3.8
   Acetoacetyl-CoA + Acetate <=> Acetyl-CoA + Acetoacetate  (cytosol)
   Genes: BCPNCO_19945
   KEGG R01359; MetaNetX MNXR95193

9. 3-hydroxy-5-oxohexanoyl-CoA:acetate CoA-transferase, EC 2.8.3.1, 2.8.3.8
   H+ + Acetyl-CoA + 3-Hydroxy-5-oxohexanoate <=> Acetate + 3-Hydroxy-5-oxohexanoyl-CoA  (cytosol)
   Genes: BCPNCO_19945
   KEGG R07832; MetaNetX MNXR111417

10. Acyl-CoA:acetate CoA-transferase, EC 2.8.3.1, 2.8.3.8
   Acetate + Acyl-CoA => H+ + Acetyl-CoA + Alkanate  (cytosol)
   Genes: BCPNCO_19945
   KEGG R00393; MetaNetX MNXR106511

11. Acetyl-CoA:hexanoate-CoA transferase, EC 2.8.3.1, 2.8.3.8
   Acetyl-CoA + Hexanoate <=> Acetate + Hexanoyl-CoA  (cytosol)
   Genes: BCPNCO_19945

Genes: BCPNCO_08995, BCPNCO_09000, BCPNCO_19945, BCPNCO_12975, BCPNCO_13890